Zeatin biosynthesis in Salmonella enterica subsp enterica serovar Agona str 46 E 09
Subsystem of AGORA2 Salmonella enterica subsp enterica serovar Agona str 46 E 09, a genome-scale metabolic model of Salmonella enterica subsp enterica serovar Agona str 46 E 09, version 2.01. It holds 3 reactions and 3 genes.

reaction | equation | compartment | EC | gene rule | PMID
2-Isopentenyl-diphosphate:ATP delta2-isopentenyltransferase | ATP + Dimethylallyl diphosphate + H+ <=> Isopentenyladenosine-5-triphosphate + Diphosphate | cytosol | - | SA46_RS09380 or WP_000764711.1 | -
O-Acetyl-L-serine acetate-lyase (adding N6-substituted adenine) | O-Acetyl-L-serine + trans-Zeatin <=> Acetate + H+ + Lupinate | cytosol | - | WP_001109234.1 | -
2-Isopentenyl-diphosphate:ADP delta2-isopentenyltransferase | ADP + Dimethylallyl diphosphate + H+ <=> Isopnetenyladenosine-5-diphosphate + Diphosphate | cytosol | - | WP_000764711.1 or SA46_RS09380 | -

Genes: SA46_RS09380, WP_000764711.1, WP_001109234.1